Cardiolipin Biosynthesis CL(18:1(9Z)/20:5(5Z,8Z,11Z,14Z,17Z)/16:0/20:5(5Z,8Z,11Z,14Z,17Z)) (PW298803)

Organism: Mus musculus
Category: Metabolic
Propagated by homology from PW217432

Summary
Cardiolipin (CL) is an important component of the inner mitochondrial membrane where it constitutes about 20% of the total lipid composition. It is essential for the optimal function of numerous enzymes that are involved in mitochondrial energy metabolism (Wikipedia). Cardiolipin biosynthesis occurs mainly in the mitochondria, but there also exists an alternative synthesis route for CDP-diacylglycerol that takes place in the endoplasmic reticulum. This second route may supplement this pathway. All membrane-localized enzymes are coloured dark green in the image. First, dihydroxyacetone phosphate (or glycerone phosphate) from glycolysis is used by the cytosolic enzyme glycerol-3-phosphate dehydrogenase [NAD(+)] to synthesize sn-glycerol 3-phosphate. Second, the mitochondrial outer membrane enzyme glycerol-3-phosphate acyltransferase esterifies an acyl-group to the sn-1 position of sn-glycerol 3-phosphate to form 1-acyl-sn-glycerol 3-phosphate (lysophosphatidic acid or LPA). Third, the enzyme 1-acyl-sn-glycerol-3-phosphate acyltransferase converts LPA into phosphatidic acid (PA or 1,2-diacyl-sn-glycerol 3-phosphate) by esterifying an acyl-group to the sn-2 position of the glycerol backbone. PA is then transferred to the inner mitochondrial membrane to continue cardiolipin synthesis. Fourth, magnesium-dependent phosphatidate cytidylyltransferase catalyzes the conversion of PA into CDP-diacylglycerol. Fifth, CDP-diacylglycerol--glycerol-3-phosphate 3-phosphatidyltransferase synthesizes phosphatidylglycerophosphate (PGP). Sixth, phosphatidylglycerophosphatase and protein-tyrosine phosphatase dephosphorylates PGP to form phosphatidylglycerol (PG). Last, cardiolipin synthase catalyzes the synthesis of cardiolipin by transferring a phosphatidyl group from a second CDP-diacylglycerol to PG. It requires a divalent metal cation cofactor.

Reactions among these elements
1. Dihydroxyacetone phosphate + NADH => Glycerol 3-phosphate + NAD; catalysed by Glycerol-3-phosphate dehydrogenase [NAD(+)], cytoplasmic (Gpd1)
2. CDP-DG(18:1(9Z)/20:5(5Z,8Z,11Z,14Z,17Z)) + Glycerol 3-phosphate => PGP(18:1(9Z)/20:5(5Z,8Z,11Z,14Z,17Z)) + Cytidine monophosphate; catalysed by CDP-diacylglycerol--glycerol-3-phosphate 3-phosphatidyltransferase, mitochondrial
3. Oleoyl-CoA + Glycerol 3-phosphate => Coenzyme A + LysoPA(18:1(9Z)/0:0); catalysed by Glycerol-3-phosphate acyltransferase (Gpam), glycerol-3-phosphate acyltransferase
4. LysoPA(18:1(9Z)/0:0) + Eicosapentaenoyl-CoA => Coenzyme A + PA(18:1(9Z)/20:5(5Z,8Z,11Z,14Z,17Z)); catalysed by 1-Acyl-sn-glycerol-3-phosphate acyltransferase epsilon

Proteins
Glycerol-3-phosphate dehydrogenase [NAD(+)], cytoplasmic (Gpd1, P13707); Glycerol-3-phosphate dehydrogenase [NAD(+)], cytoplasmic (Gpd1, Q5DTS5); 1-Acyl-sn-glycerol-3-phosphate acyltransferase epsilon (Agpat5, Q9D1E8); 1-acyl-sn-glycerol-3-phosphate acyltransferase epsilon (Agpat5, Q8CGN6); Phosphatidate cytidylyltransferase 2 (Cds2, Q99L43); Phosphatidate cytidylyltransferase 2 (Cds2, Q6NSU1); CDP-diacylglycerol--glycerol-3-phosphate 3-phosphatidyltransferase, mitochondrial (Pgs1, Q8BHF7); CDP-diacylglycerol--glycerol-3-phosphate 3-phosphatidyltransferase, mitochondrial (Pgs1, Q8R4R7); Phosphatidylglycerophosphatase and protein-tyrosine phosphatase 1 (Ptpmt1, Q66GT5); Phosphatidylglycerophosphatase and protein-tyrosine phosphatase 1 (Ptpmt1, Q9D622); Glycerol-3-phosphate acyltransferase; Cardiolipin synthase

Genes in the diagram
Gpam, Crls1

Metabolites
CDP-DG(16:0/20:5(5Z,8Z,11Z,14Z,17Z)); CDP-DG(18:1(9Z)/20:5(5Z,8Z,11Z,14Z,17Z)); Coenzyme A; Cytidine monophosphate; Cytidine triphosphate; Dihydroxyacetone phosphate; Eicosapentaenoyl-CoA; Glycerol 3-phosphate; Hydrogen Ion; LysoPA(18:1(9Z)/0:0); NAD; NADH; Oleoyl-CoA; PA(18:1(9Z)/20:5(5Z,8Z,11Z,14Z,17Z)); PG(16:0/16:0); PGP(18:1(9Z)/20:5(5Z,8Z,11Z,14Z,17Z)); Phosphate; Pyrophosphate; Water